One subsystem of AUG15_reduced_model_CF_WT_P4_Bio143 (LewisLabUCSD/iCHO3K), a genome-scale metabolic model of an organism or community that the file does not name: 1236 reactions and 123 genes (part 3 of 7).

364. Palmitoyl Coenzyme A Hydrolase
   h2o + (7Z)-octadecenoyl-CoA => H+ + CoA + 7z-octadecenoic acid  (cytosol)
   Genes: LOC100753222 or LOC100753824 or Acot7 or Baat or LOC100756541 or Them5 or Them4 or LOC100772859 or LOC100773433 or LOC118238884

365. Long-Chain-Fatty-Acid Coenzyme A Ligase
   atp c10h12n5o13p3 + CoA + 7z-octadecenoic acid <=> amp c10h12n5o7p + diphosphate + 13z-octadecenoyl coenzyme a  (cytosol)
   Genes: Acsl4 or Acsbg1 or Acsl3 or Acsbg2 or Slc27a2 or Acsl1 or Acsl6 or Acsl5

366. Long-Chain-Fatty-Acid Coenzyme A Ligase
   atp c10h12n5o13p3 + CoA + 13z-octadecenoic acid <=> amp c10h12n5o7p + diphosphate + 13z-octadecenoyl coenzyme a  (cytosol)
   Genes: Acsl4 or Acsbg1 or Acsl3 or Acsbg2 or Slc27a2 or Acsl1 or Acsl6 or Acsl5

367. Palmitoyl Coenzyme A Hydrolase
   h2o + 13z-octadecenoyl coenzyme a => H+ + CoA + 13z-octadecenoic acid  (cytosol)
   Genes: LOC100753222 or LOC100753824 or Acot7 or Baat or LOC100756541 or Them5 or Them4 or LOC100772859 or LOC100773433 or LOC118238884

368. Carnitine O-Palmitoyltransferase
   l-carnitine + 13z-octadecenoyl coenzyme a <=> CoA + octadecenoyl carnitine  (cytosol)
   Genes: Cpt1a or Cpt1c or Cpt1b

369. transport of Octadecenoyl-CoA into mitochondrial matrix
   l-carnitine + octadecenoyl-coa (n-c18:1coa) <=> CoA + octadecenoyl carnitine  (cytosol)
   Genes: Cpt1c or Cpt1b or Cpt1a

370. C181 transport into the mitochondria
   octadecenoyl carnitine [cytosol] => octadecenoyl carnitine [mitochondrion]
   Genes: Slc25a20

371. transport of Octadecenoyl-CoA into mitochondrial matrix
   CoA + octadecenoyl carnitine => l-carnitine + octadecenoyl-coa (n-c18:1coa)  (mitochondrion)
   Genes: Cpt2

372. Beta oxidation fatty acid
   h2o + CoA + NAD+ + FAD + octadecenoyl-coa (n-c18:1coa) => acetyl-coa + H+ + NADH + FADH2 + 7z-hexadecenoyl coenzyme a  (mitochondrion)
   Genes: (Acadl or Acadvl) and Hadha and Hadhb

373. Beta oxidation fatty acid
   h2o + CoA + NAD+ + FAD + 7z-hexadecenoyl coenzyme a => acetyl-coa + H+ + NADH + FADH2 + (5Z)-tetradecenoyl-CoA(4-)  (mitochondrion)
   Genes: (Acadvl or Acadl) and Hadha and Hadhb

374. acyl-CoA dehydrogenase (n-5,C14:1)
   FAD + (5Z)-tetradecenoyl-CoA(4-) => FADH2 + trans,cis-myristo-2,5-dienoyl coenzyme a  (mitochondrion)
   Genes: Acadm or Acadl or Acadvl or Acad9

375. 3-hydroxyacyl-CoA dehydratase (n-5,C14:1)
   h2o + trans,cis-myristo-2,5-dienoyl coenzyme a <=> (3S,5Z)-3-hydroxytetradec-5-enoyl-CoA(4-)  (mitochondrion)
   Genes: Hadha

376. 3-hydroxyacyl-CoA dehydrogenase (n-5,C14:1)
   NAD+ + (3S,5Z)-3-hydroxytetradec-5-enoyl-CoA(4-) => H+ + NADH + 3-oxomyrist-5-enoyl coenzyme a  (mitochondrion)
   Genes: Hadha

377. acetyl-CoA C-acyltransferase (n-5,C14:1)
   CoA + 3-oxomyrist-5-enoyl coenzyme a => acetyl-coa + 3Z-dodecenoyl-CoA  (mitochondrion)
   Genes: Acaa2 or Hadhb

378. acyl-CoA dehydrogenase (n-7,C16:1)
   FAD + 7z-hexadecenoyl coenzyme a => FADH2 + trans,cis-hexadeca-2,7-dienoyl coenzyme a  (mitochondrion)
   Genes: Acadl or Acadvl or Acad9

379. 3-hydroxyacyl-CoA dehydratase (n-7,C16:1)
   h2o + trans,cis-hexadeca-2,7-dienoyl coenzyme a <=> (s)-3-hydroxy-7-hexadecenoyl coenzyme a  (mitochondrion)
   Genes: Hadha

380. 3-hydroxyacyl-CoA dehydrogenase (n-7,C16:1)
   NAD+ + (s)-3-hydroxy-7-hexadecenoyl coenzyme a => H+ + NADH + (7Z)-3-oxohexadecenoyl-CoA(4-)  (mitochondrion)
   Genes: Hadha

381. acetyl-CoA C-acyltransferase (n-7,C16:1)
   CoA + (7Z)-3-oxohexadecenoyl-CoA(4-) => acetyl-coa + (5Z)-tetradecenoyl-CoA(4-)  (mitochondrion)
   Genes: Acaa2 or Hadhb

382. Long-Chain-Acyl Coenzyme A Dehydrogenase
   FAD + octadecenoyl-coa (n-c18:1coa) => FADH2 + (2E,9Z)-octadecadienoyl-CoA(4-)  (mitochondrion)
   Genes: Acadl or Acad9

383. Enoyl Coenzyme A Hydratase
   h2o + (2E,9Z)-octadecadienoyl-CoA(4-) => (s)-3-hydroxy-11-cis-octadecenoyl coenzyme a  (mitochondrion)
   Genes: Hadha or Echs1

384. 3-Hydroxyacyl Coenzyme A Dehydrogenase
   NAD+ + (s)-3-hydroxy-11-cis-octadecenoyl coenzyme a => H+ + NADH + (11Z)-3-oxooctadecenoyl-CoA  (mitochondrion)
   Genes: Hsd17b10 or Hadha or Hadh

385. Acetyl Coenzyme A C-Acyltransferase
   CoA + (11Z)-3-oxooctadecenoyl-CoA => acetyl-coa + hexadec-2-enoyl-CoA  (mitochondrion)
   Genes: Hadha or Hadhb or Acaa2

386. acyl-CoA dehydrogenase (n-9,C16:1)
   FAD + hexadec-2-enoyl-CoA <=> FADH2 + trans,cis-hexadeca-2,9-dienoyl coenzyme a  (mitochondrion)
   Genes: Acadm or Acadl or Acadvl or Acad9

387. 3-hydroxyacyl-CoA dehydratase (n-9,C16:1)
   h2o + trans,cis-hexadeca-2,9-dienoyl coenzyme a <=> (S)-3-hydroxy-(9Z)-hexadecenoyl-CoA  (mitochondrion)
   Genes: Echs1 or Hadha or Ehhadh

388. 3-hydroxyacyl-CoA dehydrogenase (n-9,C16:1)
   NAD+ + (S)-3-hydroxy-(9Z)-hexadecenoyl-CoA <=> H+ + NADH + 3-ketopalmitoleoyl-CoA  (mitochondrion)
   Genes: Hadha or Ehhadh or Hadh or Hsd17b10 or Hadhb

389. mitochondrial acyl-CoA thioesterase (C16:1)
   h2o + hexadec-2-enoyl-CoA => CoA + H+ + hexadecenoate (n-c16:1)  (mitochondrion)
   Genes: Acot7 or Acot9 or Acot13 or Them4 or Them5 or Acot11

390. Long-Chain-Fatty-Acid- Coenzyme A Ligase
   CoA + atp c10h12n5o13p3 + hexadecenoate (n-c16:1) => amp c10h12n5o7p + diphosphate + hexadec-2-enoyl-CoA  (mitochondrion)
   Genes: Acsl3

391. Beta oxidation fatty acid
   h2o + CoA + NAD+ + hexadec-2-enoyl-CoA => acetyl-coa + H+ + NADH + tetradecanoyl-coa (n-c14:0coa)  (mitochondrion)
   Genes: Hadha and Hadhb

392. 3-hydroxyacyl-CoA dehydratase (n-c18:1(n-7))
   h2o + (2E,9Z)-octadecadienoyl-CoA(4-) <=> (S)-3-hyroxy-(9Z)-octadecenoyl-CoA  (mitochondrion)
   Genes: Hadha or Echs1 or Ehhadh

393. 3-hydroxyacyl-CoA dehydrogenase (n-c18:1(n-7))
   NAD+ + (S)-3-hyroxy-(9Z)-octadecenoyl-CoA => H+ + NADH + 3-oxo-(9Z)-octadecenoyl-CoA  (mitochondrion)
   Genes: Hadha or Ehhadh or Hadh or Hsd17b10 or Hadhb

394. acetyl-CoA C-acyltransferase (n-9,C18:1)
   CoA + 3-oxo-(9Z)-octadecenoyl-CoA => acetyl-coa + 7z-hexadecenoyl coenzyme a  (mitochondrion)
   Genes: Acaa2 or Hadhb

395. acetyl-CoA C-acyltransferase (n-c18:1(n-7))
   CoA + 3-oxo-(9Z)-octadecenoyl-CoA => acetyl-coa + hexadec-2-enoyl-CoA  (mitochondrion)
   Genes: Acaa2 or Hadhb or Scp2

396. Very-Long-Chain 3-Oxoacyl Coenzyme A Synthase
   H+ + malonyl coa c24h33n7o19p3s + (7Z)-octadecenoyl-CoA => co2 + CoA + (9Z)-3-oxoicosenoyl-CoA(4-)  (cytosol)
   Genes: Elovl5 or Elovl1 or Elovl4 or Elovl3 or Elovl7 or LOC100763438 or Elovl2

397. Very-Long-Chain 3-Oxoacyl Coenzyme A Reductase
   H+ + NADPH + (9Z)-3-oxoicosenoyl-CoA(4-) => NADP+ + 3(s)-hydroxy-9-cis-eicosenoyl coenzyme a  (cytosol)
   Genes: Hsd17b12

398. Very-Long-Chain (3R)-3-Hydroxyacyl Coenzyme A Dehydratase
   3(s)-hydroxy-9-cis-eicosenoyl coenzyme a => h2o + trans,cis-2,9-eicosadienoyl coenzyme a  (cytosol)
   Genes: Hacd3 or Higd2a or Hacd1 or Hacd4 or Hacd2

399. Very-Long-Chain Enoyl Coenzyme A Reductase
   H+ + NADPH + trans,cis-2,9-eicosadienoyl coenzyme a => NADP+ + 9z-eicosenoyl coenzyme a  (cytosol)
   Genes: Tecr or Tecrl

400. Long-Chain-Fatty-Acid Coenzyme A Ligase
   atp c10h12n5o13p3 + CoA + 9z-eicosenoic acid <=> amp c10h12n5o7p + diphosphate + 9z-eicosenoyl coenzyme a  (cytosol)
   Genes: Acsl4 or Acsbg1 or Acsl3 or Acsbg2 or Slc27a2 or Acsl1 or Acsl6 or Acsl5

401. Palmitoyl Coenzyme A Hydrolase
   h2o + 9z-eicosenoyl coenzyme a => H+ + CoA + 9z-eicosenoic acid  (cytosol)
   Genes: LOC100753222 or LOC100753824 or Acot7 or Baat or LOC100756541 or Them5 or Them4 or LOC100772859 or LOC100773433 or LOC118238884

402. Very-Long-Chain 3-Oxoacyl Coenzyme A Synthase
   H+ + malonyl coa c24h33n7o19p3s + 9z-eicosenoyl coenzyme a => co2 + CoA + 3-oxo-11cis-docosenoyl coenzyme a  (cytosol)
   Genes: Elovl5 or Elovl1 or Elovl4 or Elovl3 or Elovl7 or LOC100763438 or Elovl2

403. Very-Long-Chain 3-Oxoacyl Coenzyme A Reductase
   H+ + NADPH + 3-oxo-11cis-docosenoyl coenzyme a => NADP+ + 3(s)-hydroxy-11cis-docosenoyl coenzyme a  (cytosol)
   Genes: Hsd17b12

404. Very-Long-Chain (3R)-3-Hydroxyacyl Coenzyme A Dehydratase
   3(s)-hydroxy-11cis-docosenoyl coenzyme a => h2o + trans,cis-2,11-docosadienoyl coenzyme a  (cytosol)
   Genes: Hacd3 or Higd2a or Hacd1 or Hacd4 or Hacd2

405. Very-Long-Chain Enoyl Coenzyme A Reductase
   H+ + NADPH + trans,cis-2,11-docosadienoyl coenzyme a => NADP+ + 11z-docosenoyl coenzyme a  (cytosol)
   Genes: Tecr or Tecrl

406. Long-Chain-Fatty-Acid Coenzyme A Ligase
   atp c10h12n5o13p3 + CoA + 11z-docosenoic acid <=> amp c10h12n5o7p + diphosphate + 11z-docosenoyl coenzyme a  (cytosol)
   Genes: Acsl4 or Acsbg1 or Acsl3 or Acsbg2 or Slc27a2 or Acsl1 or Acsl6 or Acsl5

407. Palmitoyl Coenzyme A Hydrolase
   h2o + 11z-docosenoyl coenzyme a => H+ + CoA + 11z-docosenoic acid  (cytosol)
   Genes: LOC100753222 or LOC100753824 or Acot7 or Baat or LOC100756541 or Them5 or Them4 or LOC100772859 or LOC100773433 or LOC118238884

408. Carnitine O-Palmitoyltransferase
   l-carnitine + 11z-docosenoyl coenzyme a <=> CoA + docosenoylcarnitine(11)  (cytosol)
   Genes: Cpt1a or Cpt1c or Cpt1b

409. Carnitine O-Palmitoyltransferase
   l-carnitine + 9z-eicosenoyl coenzyme a <=> CoA + eicosenoylcarnitine(11)  (cytosol)
   Genes: Cpt1a or Cpt1c or Cpt1b

410. Carnitine O-Palmitoyltransferase
   l-carnitine + (7Z)-octadecenoyl-CoA <=> CoA + octadecenoylcarnitine(11)  (cytosol)
   Genes: Cpt1a or Cpt1c or Cpt1b

411. acyl-CoA thioesterase (C18:0)
   h2o + stearoyl-coa (n-c18:0coa) => H+ + CoA + octadecanoate (n-c18:0)  (cytosol)
   Genes: Acot7 or Acot11 or Acot13 or LOC100773433

412. C180 fatty acid activation
   atp c10h12n5o13p3 + CoA + octadecanoate (n-c18:0) => amp c10h12n5o7p + diphosphate + stearoyl-coa (n-c18:0coa)  (cytosol)
   Genes: Acsl1 or Acsl3 or Acsbg1 or Acsl4 or Acsl6 or LOC100772169 or Acsbg2 or Acsl5 or LOC100773414 or Slc27a3

413. RE0565, EC 2.3.1.199
   H+ + stearoyl-coa (n-c18:0coa) + malonyl coa c24h33n7o19p3s => co2 + CoA + 3-oxoicosanoyl-coa(4-)  (cytosol)
   Genes: Elovl4 or LOC100763438 or Elovl5 or Elovl2

414. RE0566
   H+ + NADPH + 3-oxoicosanoyl-coa(4-) <=> NADP+ + 3-hydroxyeicosanoyl-coa (4-)  (cytosol)

415. RE0567
   3-hydroxyeicosanoyl-coa (4-) <=> h2o + trans-2-icosenoyl-CoA(4-)  (cytosol)

416. RE0568
   H+ + NADPH + trans-2-icosenoyl-CoA(4-) <=> NADP+ + arachidyl coenzyme a  (cytosol)
   Genes: Rpl14

417. carnitine transferase
   arachidyl coenzyme a + l-carnitine <=> CoA + arachidyl carnitine  (cytosol)
   Genes: Cpt1c or Cpt1b or Cpt1a

418. transport into the mitochondria (carnitine)
   arachidyl carnitine [cytosol] => arachidyl carnitine [mitochondrion]
   Genes: Slc25a20

419. carnitine transferase
   CoA + arachidyl carnitine => l-carnitine + arachidyl coenzyme a  (mitochondrion)
   Genes: Cpt2

420. Beta oxidation of long chain fatty acid
   h2o + CoA + NAD+ + FAD + arachidyl coenzyme a => acetyl-coa + H+ + NADH + FADH2 + stearoyl-coa (n-c18:0coa)  (mitochondrion)
   Genes: Acadm or Acadl or (Acadvl and Hadha and Hadhb and Decr1 and Eci1) or LOC100773350 or Eci2

421. acyl-CoA dehydrogenase (n-C20:0)
   FAD + arachidyl coenzyme a => FADH2 + trans-2-icosenoyl-CoA(4-)  (mitochondrion)
   Genes: Acadm or Acadl or Acadvl or Acad9

422. 3-hydroxyacyl-CoA dehydratase (n-C20:0)
   h2o + trans-2-icosenoyl-CoA(4-) <=> 3-hydroxyeicosanoyl-coa (4-)  (mitochondrion)
   Genes: Hadha

423. 3-hydroxyacyl-CoA dehydrogenase (n-C20:0)
   NAD+ + 3-hydroxyeicosanoyl-coa (4-) => H+ + NADH + 3-oxoicosanoyl-coa(4-)  (mitochondrion)
   Genes: Hadha or Hadh

424. acetyl-CoA C-acyltransferase (n-C20:0)
   CoA + 3-oxoicosanoyl-coa(4-) => acetyl-coa + stearoyl-coa (n-c18:0coa)  (mitochondrion)
   Genes: Acaa2 or Hadhb

425. RE0577
   h2o + arachidyl coenzyme a <=> CoA + H+ + arachidate  (mitochondrion)
   Genes: LOC100772859 or Acot7

426. acyl-CoA thioesterase (C20:0)
   h2o + arachidyl coenzyme a => H+ + CoA + arachidic acid  (cytosol)
   Genes: Acot7 or Acot13 or LOC100773433

427. fatty-acid--CoA ligase
   atp c10h12n5o13p3 + CoA + arachidic acid => amp c10h12n5o7p + diphosphate + arachidyl coenzyme a  (cytosol)
   Genes: Acsl1 or Acsl3 or Acsl4 or Acsl5 or Acsl6 or Acsbg2 or LOC100773414

428. Very-Long-Chain 3-Oxoacyl Coenzyme A Synthase
   H+ + palmitoyl-coa (n-c16:0coa) + malonyl coa c24h33n7o19p3s => co2 + CoA + 3-oxooctadecanoyl-coa(4-)  (cytosol)
   Genes: LOC100763438 or Elovl1 or Elovl7

429. Stearoyl Coenzyme A 9-Desaturase
   H+ + o2 + NADPH + palmitoyl-coa (n-c16:0coa) => 2 h2o + NADP+ + 7z-hexadecenoyl coenzyme a  (cytosol)
   Genes: LOC100750890 or Scd5

430. Long-Chain-Fatty-Acid Coenzyme A Ligase
   atp c10h12n5o13p3 + CoA + 7z-hexadecenoic acid <=> amp c10h12n5o7p + diphosphate + 7z-hexadecenoyl coenzyme a  (cytosol)
   Genes: Acsl4 or Acsbg1 or Acsl3 or Acsbg2 or Slc27a2 or Acsl1 or Acsl6 or Acsl5

431. Palmitoyl Coenzyme A Hydrolase
   h2o + 7z-hexadecenoyl coenzyme a => H+ + CoA + 7z-hexadecenoic acid  (cytosol)
   Genes: LOC100753222 or LOC100753824 or Acot7 or Baat or LOC100756541 or Them5 or Them4 or LOC100772859 or LOC100773433 or LOC118238884

432. Carnitine O-Palmitoyltransferase
   l-carnitine + 7z-hexadecenoyl coenzyme a <=> CoA + trans-hexadec-2-enoyl carnitine  (cytosol)
   Genes: Cpt1a or Cpt1c or Cpt1b

433. carnitine O-palmitoyltransferase
   l-carnitine + trans-hexadec-2-enoyl-coa <=> CoA + trans-hexadec-2-enoyl carnitine  (cytosol)
   Genes: Cpt1c or Cpt1b or Cpt1a

434. C161 transport into the mitochondria
   trans-hexadec-2-enoyl carnitine [cytosol] => trans-hexadec-2-enoyl carnitine [mitochondrion]
   Genes: Slc25a20

435. C161 transport into the mitochondria
   CoA + trans-hexadec-2-enoyl carnitine => l-carnitine + trans-hexadec-2-enoyl-coa  (mitochondrion)
   Genes: Cpt2

436. acyl-CoA thioesterase (C14:0)
   h2o + tetradecanoyl-coa (n-c14:0coa) => H+ + CoA + tetradecanoate (n-c14:0)  (cytosol)
   Genes: Acot7 or Acot11 or Acot13 or LOC100773433

437. fatty-acid--CoA ligase (tetradecanoate)
   atp c10h12n5o13p3 + CoA + tetradecanoate (n-c14:0) => amp c10h12n5o7p + diphosphate + tetradecanoyl-coa (n-c14:0coa)  (cytosol)
   Genes: Acsl3

438. Stearoyl Coenzyme A 9-Desaturase
   H+ + o2 + NADPH + tetradecanoyl-coa (n-c14:0coa) => 2 h2o + NADP+ + 9e-tetradecenoyl coenzyme a  (cytosol)
   Genes: LOC100750890 or Scd5

439. Long-Chain-Fatty-Acid Coenzyme A Ligase
   atp c10h12n5o13p3 + CoA + 9e-tetradecenoic acid (n-c14:1) <=> amp c10h12n5o7p + diphosphate + 9e-tetradecenoyl coenzyme a  (cytosol)
   Genes: Acsl4 or Acsbg1 or Acsl3 or Acsbg2 or Slc27a2 or Acsl1 or Acsl6 or Acsl5

440. Palmitoyl Coenzyme A Hydrolase
   h2o + 9e-tetradecenoyl coenzyme a => H+ + CoA + 9e-tetradecenoic acid (n-c14:1)  (cytosol)
   Genes: LOC100753222 or LOC100753824 or Acot7 or Baat or LOC100756541 or Them5 or Them4 or LOC100772859 or LOC100773433 or LOC118238884

441. Carnitine O-Palmitoyltransferase
   2 H+ + l-carnitine + 9e-tetradecenoyl coenzyme a <=> CoA + tetradecanoylcarnitine  (cytosol)
   Genes: Cpt1a or Cpt1c or Cpt1b

442. Production of Myristoylcarnitine
   l-carnitine + tetradecanoyl-coa (n-c14:0coa) <=> CoA + tetradecanoylcarnitine  (cytosol)
   Genes: Cpt1b or Cpt1a or Cpt1c or Cpt2

443. transport into the mitochondria (carnitine)
   tetradecanoylcarnitine [cytosol] => tetradecanoylcarnitine [mitochondrion]
   Genes: Slc25a20

444. Stearoyl Coenzyme A 9-Desaturase
   H+ + o2 + NADPH + tetradecanoyl-coa (n-c14:0coa) => 2 h2o + NADP+ + cis-7-tetradecenoyl-CoA  (cytosol)
   Genes: LOC100750890 or Scd5

445. Long-Chain-Fatty-Acid Coenzyme A Ligase
   atp c10h12n5o13p3 + CoA + 7z-tetradecenoic acid <=> amp c10h12n5o7p + diphosphate + cis-7-tetradecenoyl-CoA  (cytosol)
   Genes: Acsl4 or Acsbg1 or Acsl3 or Acsbg2 or Slc27a2 or Acsl1 or Acsl6 or Acsl5

446. Palmitoyl Coenzyme A Hydrolase
   h2o + cis-7-tetradecenoyl-CoA => H+ + CoA + 7z-tetradecenoic acid  (cytosol)
   Genes: LOC100763447 or LOC100753824 or Acot7 or Baat or LOC100756541 or Them5 or Them4 or LOC100772859 or LOC100773433 or LOC118238884

447. Carnitine O-Palmitoyltransferase
   l-carnitine + cis-7-tetradecenoyl-CoA <=> CoA + tetradecenoylcarnitine(7)  (cytosol)
   Genes: Cpt1a or Cpt1c or Cpt1b

448. Stearoyl Coenzyme A 9-Desaturase
   H+ + o2 + NADPH + tetradecanoyl-coa (n-c14:0coa) => 2 h2o + NADP+ + (5Z)-tetradecenoyl-CoA(4-)  (cytosol)
   Genes: LOC100750890 or Scd5

449. Long-Chain-Fatty-Acid Coenzyme A Ligase
   atp c10h12n5o13p3 + CoA + 5z-tetradecenoic acid <=> amp c10h12n5o7p + diphosphate + (5Z)-tetradecenoyl-CoA(4-)  (cytosol)
   Genes: Acsl4 or Acsbg1 or Acsl3 or Acsbg2 or Slc27a2 or Acsl1 or Acsl6 or Acsl5

450. Palmitoyl Coenzyme A Hydrolase
   h2o + (5Z)-tetradecenoyl-CoA(4-) => H+ + CoA + 5z-tetradecenoic acid  (cytosol)
   Genes: LOC100753222 or LOC100753824 or Acot7 or Baat or LOC100756541 or Them5 or Them4 or LOC100772859 or LOC100773433 or LOC118238884

451. Carnitine O-Palmitoyltransferase
   l-carnitine + (5Z)-tetradecenoyl-CoA(4-) <=> CoA + tetradecenoylcarnitine(9)  (cytosol)
   Genes: Cpt1a or Cpt1c or Cpt1b

452. acyl-CoA thioesterase (C12:0)
   h2o + dodecanoyl-coa (n-c12:0coa) => H+ + CoA + dodecanoate (n-c12:0)  (cytosol)
   Genes: Acot7 or Acot11 or Acot13 or LOC100773433

453. fatty-acid biosynthesis (n-C14:0ACP)
   3 H+ + 2 NADPH + dodecanoyl-acp (n-c12:0acp) + malonyl coa c24h33n7o19p3s => h2o + co2 + 2 NADP+ + CoA + myristoyl-acp (n-c14:0acp)  (cytosol)
   Genes: Fasn

454. fatty-acyl-ACP hydrolase
   h2o + myristoyl-acp (n-c14:0acp) => H+ + tetradecanoate (n-c14:0) + acyl carrier protein  (cytosol)
   Genes: Fasn or Olah

455. fatty-acid biosynthesis (n-C16:0ACP)
   3 H+ + 2 NADPH + myristoyl-acp (n-c14:0acp) + malonyl coa c24h33n7o19p3s => h2o + co2 + 2 NADP+ + CoA + palmitoyl-acp (n-c16:0acp)  (cytosol)
   Genes: Fasn

456. fatty-acyl-ACP hydrolase
   h2o + palmitoyl-acp (n-c16:0acp) => H+ + hexadecanoate (n-c16:0) + acyl carrier protein  (cytosol)
   Genes: Fasn or Olah

457. fatty-acid biosynthesis (n-C18:0ACP)
   3 H+ + 2 NADPH + palmitoyl-acp (n-c16:0acp) + malonyl coa c24h33n7o19p3s => h2o + co2 + 2 NADP+ + CoA + octadecanoyl-acp (n-c18:0acp)  (cytosol)
   Genes: Fasn

458. Hexadecanoyl-[Acyl-Carrier Protein:Malonyl Coenzyme A C-Acyltransferase (Decarboxylating, Oxoacyl- And Enoyl-Reducing And Thioester-Hydrolysing) Fatty Acid Biosynthesis
   NADP+ + palmitoyl-acp (n-c16:0acp) => H+ + NADPH + trans-hexadec-2-enoyl-[acyl-carrier protein]  (cytosol)
   Genes: Fasn

459. Tetradecanoyl-[Acyl-Carrier Protein]:Malonyl Coenzyme A C-Acyltransferase (Decarboxylating, Oxoacyl- And Enoyl-Reducing And Thioester-Hydrolysing) Fatty Acid Biosynthesis
   NADP+ + myristoyl-acp (n-c14:0acp) => H+ + NADPH + trans-tetradec-2-enoyl-[acyl-carrier protein]  (cytosol)
   Genes: Fasn

460. Dodecanoyl-[Acyl-Carrier Protein]: Malonyl Coenzyme A C-Acyltransferase (Decarboxylating, Oxoacyl- And Enoyl-Reducing And Thioester-Hydrolysing) Fatty Acid Biosynthesis
   NADP+ + dodecanoyl-acp (n-c12:0acp) => H+ + NADPH + trans-dodec-2-enoyl-[acyl-carrier protein]  (cytosol)
   Genes: Fasn

461. Decanoyl-[Acyl-Carrier Protein]:Malonyl Coenzyme A C-Acyltransferase (Decarboxylating, Oxoacyl- And Enoyl-Reducing And Thioester-Hydrolysing) Fatty Acid Biosynthesis
   NADP+ + decanoyl-acp => H+ + NADPH + trans-dec-2-enoyl-[acyl-carrier protein]  (cytosol)
   Genes: Fasn

462. 3-oxoacyl-[acyl-carrier-protein] synthase (n-C6:0), EC 2.3.1.86
   H+ + malonyl-[acyl-carrier protein] + butyryl-acp (n-c4:0acp) => co2 + acyl carrier protein + 3-oxohexanoyl-[acyl-carrier protein]  (cytosol)
   Genes: Fasn

463. 3-oxoacyl-[acyl-carrier-protein] reductase (n-C6:0), EC 1.1.1.100, 2.3.1.-, 2.3.1.85
   H+ + NADPH + 3-oxohexanoyl-[acyl-carrier protein] => NADP+ + (r)-3-hydroxyhexanoyl-[acyl-carrier protein]  (cytosol)
   Genes: Fasn

464. (3R)-3-Hydroxybutanoyl-[Acyl-Carrier-Protein] Hydro-Lyase Fatty Acid Biosynthesis, EC 2.3.1.-, 2.3.1.85, 2.3.1.86
   (r)-3-hydroxyhexanoyl-[acyl-carrier protein] => h2o + trans-hex-2-enoyl-[acyl-carrier protein]  (cytosol)
   Genes: Fasn

465. enoyl-[acyl-carrier-protein] reductase (NADPH) (n-C6:0), EC 2.3.1.86
   H+ + NADPH + trans-hex-2-enoyl-[acyl-carrier protein] => NADP+ + hexanoyl-acp (n-c6:0acp)  (cytosol)
   Genes: Fasn

466. 3-oxoacyl-[acyl-carrier-protein] synthase (n-C8:0), EC 2.3.1.86
   H+ + malonyl-[acyl-carrier protein] + hexanoyl-acp (n-c6:0acp) => co2 + acyl carrier protein + 3-oxooctanoyl-[acyl-carrier protein]  (cytosol)
   Genes: Fasn

467. 3-oxoacyl-[acyl-carrier-protein] reductase (n-C8:0), EC 1.1.1.100, 2.3.1.-, 2.3.1.85
   H+ + NADPH + 3-oxooctanoyl-[acyl-carrier protein] => NADP+ + (r)-3-hydroxyoctanoyl-[acyl-carrier protein]  (cytosol)
   Genes: Fasn

468. 3-hydroxyacyl-[acyl-carrier-protein] dehydratase (n-C8:0), EC 2.3.1.-, 2.3.1.85, 2.3.1.86
   (r)-3-hydroxyoctanoyl-[acyl-carrier protein] => h2o + trans-Oct-2-enoyl-[acyl-carrier protein]  (cytosol)
   Genes: Fasn

469. enoyl-[acyl-carrier-protein] reductase (NADPH) (n-C8:0), EC 2.3.1.86
   H+ + NADPH + trans-Oct-2-enoyl-[acyl-carrier protein] => NADP+ + octanoyl-acp  (cytosol)
   Genes: Fasn

470. Octanoyl-[Acyl-Carrier Protein]:Malonyl Coenzyme A C-Acyltransferase (Decarboxylating, Oxoacyl- And Enoyl-Reducing And Thioester-Hydrolysing) Fatty Acid Biosynthesis
   NADP+ + octanoyl-acp => H+ + NADPH + trans-Oct-2-enoyl-[acyl-carrier protein]  (cytosol)
   Genes: Fasn

471. Hexanoyl-[Acyl-Carrier Protein]:Oxoacyl- And Enoyl-Reducing And Thioester-Hydrolysing) Fatty Acid Biosynthesis
   NADP+ + hexanoyl-acp (n-c6:0acp) => H+ + NADPH + trans-hex-2-enoyl-[acyl-carrier protein]  (cytosol)
   Genes: Fasn

472. Fatty-Acid Synthase
   H+ + malonyl-[acyl-carrier protein] + pentanoyl-acp => co2 + acyl carrier protein + 3-oxoheptanoyl-acp  (cytosol)
   Genes: Fasn

473. Fatty-Acid Synthase
   H+ + NADPH + 3-oxoheptanoyl-acp => NADP+ + 3-hydroxyheptanoyl-acp  (cytosol)
   Genes: Fasn

474. Fatty-Acid Synthase
   3-hydroxyheptanoyl-acp => h2o + (2e)-heptenoyl-acp  (cytosol)
   Genes: Fasn

475. Fatty-Acid Synthase
   H+ + NADPH + (2e)-heptenoyl-acp => NADP+ + heptanoyl-acp  (cytosol)
   Genes: Fasn

476. Fatty-Acid Synthase
   H+ + malonyl-[acyl-carrier protein] + heptanoyl-acp => co2 + acyl carrier protein + 3-oxononanoyl-acp  (cytosol)
   Genes: Fasn

477. Fatty-Acid Synthase
   H+ + NADPH + 3-oxononanoyl-acp => NADP+ + 3-hydroxynonanoyl-acp  (cytosol)
   Genes: Fasn

478. Fatty-Acid Synthase
   3-hydroxynonanoyl-acp => h2o + (2e)-nonenoyl-acp  (cytosol)
   Genes: Fasn

479. Fatty-Acid Synthase
   H+ + NADPH + (2e)-nonenoyl-acp => NADP+ + nonanoyl-acp  (cytosol)
   Genes: Fasn

480. Fatty-Acid Synthase
   H+ + malonyl-[acyl-carrier protein] + nonanoyl-acp => co2 + acyl carrier protein + 3-oxoundecanoyl-acp  (cytosol)
   Genes: Fasn

481. Fatty-Acid Synthase
   H+ + NADPH + 3-oxoundecanoyl-acp => NADP+ + 3-hydroxyundecanoyl-acp  (cytosol)
   Genes: Fasn

482. Fatty-Acid Synthase
   3-hydroxyundecanoyl-acp => h2o + (2e)-undecenoyl-acp  (cytosol)
   Genes: Fasn

483. Fatty-Acid Synthase
   H+ + NADPH + (2e)-undecenoyl-acp => NADP+ + undecanoyl-acp  (cytosol)
   Genes: Fasn

484. Fatty-Acid Synthase
   H+ + malonyl-[acyl-carrier protein] + undecanoyl-acp => co2 + acyl carrier protein + 3-oxotridecanoyl-acp  (cytosol)
   Genes: Fasn

485. Fatty-Acid Synthase
   H+ + NADPH + 3-oxotridecanoyl-acp => NADP+ + 3-hydroxytridecanoyl-acp  (cytosol)
   Genes: Fasn

486. Fatty-Acid Synthase
   3-hydroxytridecanoyl-acp => h2o + (2e)-tridecenoyl-acp  (cytosol)
   Genes: Fasn

487. Fatty-Acid Synthase
   H+ + NADPH + (2e)-tridecenoyl-acp => NADP+ + tridecanoyl-acp  (cytosol)
   Genes: Fasn

488. Oleoyl-[Acyl-Carrier-Protein] Hydrolase
   h2o + tridecanoyl-acp => tridecanoic acid + acyl carrier protein  (cytosol)
   Genes: Olah or Fasn

489. Long-Chain-Fatty-Acid Coenzyme A Ligase
   atp c10h12n5o13p3 + CoA + tridecanoic acid <=> amp c10h12n5o7p + diphosphate + tridecanoyl coenzyme a  (cytosol)
   Genes: Acsl4 or Acsbg1 or Acsl3 or Acsbg2 or Slc27a2 or Acsl1 or Acsl6 or Acsl5

490. Palmitoyl Coenzyme A Hydrolase
   h2o + tridecanoyl coenzyme a => H+ + CoA + tridecanoic acid  (cytosol)
   Genes: LOC100753222 or LOC100753824 or Acot7 or Baat or LOC100756541 or Them5 or Them4 or LOC100772859 or LOC100773433 or LOC118238884

491. Carnitine O-Palmitoyltransferase
   CoA + tridecanoylcarnitine <=> l-carnitine + tridecanoyl coenzyme a  (cytosol)
   Genes: Cpt1a or Cpt1c or Cpt1b

492. Palmitoyl-CoA:L-carnitine O-palmitoyltransferase Fatty acid metabolism EC:2.3.1.21
   l-carnitine + hexadec-2-enoyl-CoA <=> CoA + Hexadecenoyl carnitine  (cytosol)
   Genes: Cpt1c or Cpt1b or Cpt1a

493. C161 transport into the mitochondria
   Hexadecenoyl carnitine [cytosol] => Hexadecenoyl carnitine [mitochondrion]
   Genes: Slc25a20

494. transport of Hexadecenoyl-CoA into mitochondrial matrix
   CoA + Hexadecenoyl carnitine => l-carnitine + hexadec-2-enoyl-CoA  (mitochondrion)
   Genes: Cpt2

495. carnitine C20:4 transferase
   c20:4-coa + l-carnitine <=> CoA + c20:4 carnitine  (cytosol)
   Genes: Cpt1c or Cpt1b or Cpt1a

496. arachidonic acid transport into the mitochondria
   c20:4 carnitine [cytosol] => c20:4 carnitine [mitochondrion]
   Genes: Slc25a20

497. arachidonic acid transport into the mitochondria
   CoA + c20:4 carnitine => c20:4-coa + l-carnitine  (mitochondrion)
   Genes: Cpt2

498. carnitine C22:6 transferase
   cervonyl coenzyme a + l-carnitine <=> CoA + cervonyl carnitine  (cytosol)
   Genes: Cpt1c or Cpt1b or Cpt1a

499. C226 transport into the mitochondria
   cervonyl carnitine [cytosol] => cervonyl carnitine [mitochondrion]
   Genes: Slc25a20

500. C226 transport into the mitochondria
   CoA + cervonyl carnitine => l-carnitine + cervonyl coenzyme a  (mitochondrion)
   Genes: Cpt2

501. acyl-CoA dehydrogenase (n-3,C22:6)
   FAD + cervonyl coenzyme a => FADH2 + (2E,4Z,7Z,10Z,13Z,16Z,19Z)-docosaheptaenoyl-coenzyme A  (mitochondrion)
   Genes: Acadvl

502. 3-hydroxyacyl-CoA dehydratase (n-3,C22:6)
   h2o + (2E,4Z,7Z,10Z,13Z,16Z,19Z)-docosaheptaenoyl-coenzyme A <=> 3(s)-hydroxy-docosa-7,10,13,16-all-cis-tetraenoyl-coa  (mitochondrion)
   Genes: Hadha

503. 3-hydroxyacyl-CoA dehydrogenase (n-3,C22:6)
   NAD+ + 3(s)-hydroxy-docosa-7,10,13,16-all-cis-tetraenoyl-coa => H+ + NADH + (7Z,10Z,13Z,16Z)-3-oxodocosatetraenoyl-CoA(4-)  (mitochondrion)
   Genes: Hadha

504. acetyl-CoA C-acyltransferase (n-3,C22:6)
   CoA + (7Z,10Z,13Z,16Z)-3-oxodocosatetraenoyl-CoA(4-) => acetyl-coa + timnodonyl coenzyme a  (mitochondrion)
   Genes: Acaa2 or Hadhb

505. acyl-coenzyme A thioesterase (n-C22:6CoA)
   h2o + cervonyl coenzyme a => CoA + H+ + cervonic acid, c22:6 n-3  (mitochondrion)
   Genes: Acot7 or Acot11 or Acot13 or Acot12 or Them4

506. Beta Oxidation of Long Chain Fatty Acid
   10 h2o + 10 CoA + 10 NAD+ + 4 FAD + cervonyl coenzyme a => 11 acetyl-coa + 10 H+ + 10 NADH + 4 FADH2  (mitochondrion)
   Genes: Acads or Acadm

507. Fatty Acid Beta Oxidation (C22:6->C22:7), Mitochondrial
   FAD + cervonyl coenzyme a => FADH2 + 2,4,7,10,13,16,19-docosaheptenoyl coenzyme a  (mitochondrion)
   Genes: Acadvl

508. Fatty Acid Beta Oxidation (C22:7->C22:6), Mitochondrial
   H+ + NADPH + 2,4,7,10,13,16,19-docosaheptenoyl coenzyme a => NADP+ + 3,7,10,13,16,19-docosahexenoyl coenzyme a  (mitochondrion)
   Genes: Decr1

509. Isomerization (C22:6), Mitochondrial
   3,7,10,13,16,19-docosahexenoyl coenzyme a => (2E,7Z,10Z,13Z,16Z,19Z)-docosahexaenoyl-coenzyme A  (mitochondrion)
   Genes: Eci1

510. Fatty Acid Beta Oxidation (C22:6->C20:5), Mitochondrial
   h2o + CoA + NAD+ + (2E,7Z,10Z,13Z,16Z,19Z)-docosahexaenoyl-coenzyme A => acetyl-coa + H+ + NADH + (5Z,8Z,11Z,14Z,17Z)-icosapentaenoyl-CoA(4-)  (mitochondrion)
   Genes: Acadvl and Hadha and Hadhb

511. Hydrolysis of 5, 8, 11, 14, 17-Eicosapentenoylcoa to 5, 8, 11, 14, 17-Eicosapentenoic Acid
   h2o + (5Z,8Z,11Z,14Z,17Z)-icosapentaenoyl-CoA(4-) => CoA + H+ + 5,8,11,14,17-eicosapentenoic acid  (mitochondrion)
   Genes: LOC100753522 or Acot7 or LOC100761464 or Acot13

512. Fatty Acid Beta Oxidation (C20:5->C18:5), Mitochondrial
   h2o + CoA + NAD+ + FAD + (5Z,8Z,11Z,14Z,17Z)-icosapentaenoyl-CoA(4-) => acetyl-coa + H+ + NADH + FADH2 + (3z,6z,9z,12z,15z)-octadecapentaenoyl-coa (c18:5 fatty acyl-coa, derived from c20:5)  (mitochondrion)
   Genes: Acadvl and Hadha and Hadhb

513. carnitine O-palmitoyltransferase
   l-carnitine + clupanodonyl coa <=> CoA + clupanodonyl carnitine  (cytosol)
   Genes: Cpt1c or Cpt1b or Cpt1a

514. transport into the mitochondria (carnitine)
   clupanodonyl carnitine [cytosol] => clupanodonyl carnitine [mitochondrion]
   Genes: Slc25a20

515. carnitine transferase
   CoA + clupanodonyl carnitine => l-carnitine + clupanodonyl coa  (mitochondrion)
   Genes: Cpt2

516. acyl-CoA dehydrogenase (n-3,C22:5)
   FAD + clupanodonyl coa => FADH2 + 2-trans-7,10,13,16,19-all-cis-docosahexaenoyl-coa  (mitochondrion)
   Genes: Acadvl

517. 3-hydroxyacyl-CoA dehydratase (n-3,C22:5)
   h2o + 2-trans-7,10,13,16,19-all-cis-docosahexaenoyl-coa <=> 3(s)-hydroxy-docosa-7,10,13,16,19-all-cis-pentaenoyl-coa  (mitochondrion)
   Genes: Hadha

518. 3-hydroxyacyl-CoA dehydrogenase (n-3,C22:5)
   NAD+ + 3(s)-hydroxy-docosa-7,10,13,16,19-all-cis-pentaenoyl-coa => H+ + NADH + 3-oxo-docosa-7,10,13,16,19-all-cis-pentaenoyl-coa  (mitochondrion)
   Genes: Hadha

519. acetyl-CoA C-acyltransferase (n-3,C22:5)
   CoA + 3-oxo-docosa-7,10,13,16,19-all-cis-pentaenoyl-coa => acetyl-coa + timnodonyl coenzyme a  (mitochondrion)
   Genes: Acaa2 or Hadhb

520. Enoyl Coenzyme A Hydratase
   10 h2o + 10 CoA + 10 NAD+ + 5 FAD + clupanodonyl coa => 11 acetyl-coa + 10 H+ + 10 NADH + 5 FADH2  (mitochondrion)
   Genes: Hsd17b10 or Acadvl or Acadl or Acadm or Echs1 or Hadhb or Acaa2 or Acad9

521. carnitine O-palmitoyltransferase
   l-carnitine + dihomo-gamma-linolenyl coenzyme a <=> CoA + O-dihomo-gamma-linolenyl-L-carnitine  (cytosol)
   Genes: Cpt1c or Cpt1b or Cpt1a

522. transport into the mitochondria (carnitine)
   O-dihomo-gamma-linolenyl-L-carnitine [cytosol] => O-dihomo-gamma-linolenyl-L-carnitine [mitochondrion]
   Genes: Slc25a20

523. carnitine fatty-acyl transferase (Dihomo-gamma-linolenyl carnitine)
   CoA + O-dihomo-gamma-linolenyl-L-carnitine => l-carnitine + dihomo-gamma-linolenyl coenzyme a  (mitochondrion)
   Genes: Cpt2

524. Beta oxidation of fatty acid
   h2o + CoA + NAD+ + FAD + dihomo-gamma-linolenyl coenzyme a => acetyl-coa + H+ + NADH + FADH2 + gamma-linolenoyl-coa  (mitochondrion)
   Genes: (Acadvl or Acadl) and Hadha and Hadhb

525. acyl-CoA dehydrogenase (n-6,C20:3)
   FAD + dihomo-gamma-linolenyl coenzyme a => FADH2 + (2E,8Z,11Z,14Z)-icosatetraenoyl-CoA(4-)  (mitochondrion)
   Genes: Acadl or Acadvl or Acad9

526. carnitine O-palmitoyltransferase
   l-carnitine + 4,8 dimethylnonanoyl-coa <=> CoA + 4,8 dimethylnonanoyl carnitine  (cytosol)
   Genes: Cpt1c or Cpt1b or Cpt1a

527. carnitine O-palmitoyltransferase
   l-carnitine + eicosatetranoyl coenzyme a <=> CoA + eicosatetranoyl carnitine  (cytosol)
   Genes: Cpt1c or Cpt1b or Cpt1a

528. transport into the mitochondria (carnitine)
   eicosatetranoyl carnitine [cytosol] => eicosatetranoyl carnitine [mitochondrion]
   Genes: Slc25a20

529. carnitine fatty-acyl transferase (eicosatetranoyl carnitine)
   CoA + eicosatetranoyl carnitine => l-carnitine + eicosatetranoyl coenzyme a  (mitochondrion)
   Genes: Cpt2

530. acyl-CoA dehydrogenase (n-3,C20:4)
   FAD + eicosatetranoyl coenzyme a => FADH2 + eicosa-2e,8z,11z,14z,17z-pentaenoyl-coa  (mitochondrion)
   Genes: Acadvl

531. 3-hydroxyacyl-CoA dehydratase (n-3,C20:4)
   h2o + eicosa-2e,8z,11z,14z,17z-pentaenoyl-coa <=> 3(s)-hydroxy-all-cis-8,11,14,17-eicosatetraenoyl-coa  (mitochondrion)
   Genes: Hadha

532. 3-hydroxyacyl-CoA dehydrogenase (n-3,C20:4)
   NAD+ + 3(s)-hydroxy-all-cis-8,11,14,17-eicosatetraenoyl-coa => H+ + NADH + 3-oxo-eicosa-8,11,14,17-all-cis-tetraenoyl-coa  (mitochondrion)
   Genes: Hadha

533. acetyl-CoA C-acyltransferase (n-3,C20:4)
   CoA + 3-oxo-eicosa-8,11,14,17-all-cis-tetraenoyl-coa => acetyl-coa + stearidonyl coenzyme a  (mitochondrion)
   Genes: Acaa2 or Hadhb

534. Beta Oxidation Fatty Acid
   h2o + CoA + NAD+ + FAD + eicosatetranoyl coenzyme a => acetyl-coa + H+ + NADH + FADH2 + stearidonyl coenzyme a  (mitochondrion)
   Genes: (Acadvl or Acadl) and Hadha and Hadhb

535. Enoyl Coenzyme A Hydratase
   9 h2o + 9 CoA + 9 NAD+ + 5 FAD + eicosatetranoyl coenzyme a => 10 acetyl-coa + 9 H+ + 9 NADH + 5 FADH2  (mitochondrion)
   Genes: Hsd17b10 or Acadvl or Acadl or Acadm or Echs1 or Hadhb or Acaa2 or Acad9

536. Succ->C4Dcc
   l-carnitine + succinyl coenzyme a <=> CoA + succinyl carnitine  (cytosol)
   Genes: Cpt1a or Cpt1b or Cpt1c

537. carnitine O-palmitoyltransferase
   l-carnitine + hexacosanoyl coa n c260coa c47h82n7o17p3s <=> CoA + hexacosanoyl carnitine  (cytosol)
   Genes: Cpt1c or Cpt1b or Cpt1a

538. transport into the mitochondria (carnitine)
   hexacosanoyl carnitine [cytosol] => hexacosanoyl carnitine [mitochondrion]
   Genes: Slc25a20

539. carnitine transferase
   CoA + hexacosanoyl carnitine => l-carnitine + hexacosanoyl-coa (n-c26:0coa)  (mitochondrion)
   Genes: Cpt2

540. Carnitine O-Palmitoyltransferase
   CoA + Vaccenyl carnitine <=> l-carnitine + cis-vaccenoyl CoA  (cytosol)
   Genes: Cpt1a or Cpt1c or Cpt1b

541. Carnitine O-Palmitoyltransferase
   CoA + nonadecanoylcarnitine <=> l-carnitine + nonadecanoyl coenzyme a  (cytosol)
   Genes: Cpt1a or Cpt1c or Cpt1b

542. Long-Chain-Fatty-Acid Coenzyme A Ligase
   atp c10h12n5o13p3 + CoA + nonadecanoic acid <=> amp c10h12n5o7p + diphosphate + nonadecanoyl coenzyme a  (cytosol)
   Genes: Acsl4 or Acsbg1 or Acsl3 or Acsbg2 or Slc27a2 or Acsl1 or Acsl6 or Acsl5

543. Palmitoyl Coenzyme A Hydrolase
   h2o + nonadecanoyl coenzyme a => H+ + CoA + nonadecanoic acid  (cytosol)
   Genes: LOC100753222 or LOC100753824 or Acot7 or Baat or LOC100756541 or Them5 or Them4 or LOC100772859 or LOC100773433 or LOC118238884

544. Very-Long-Chain 3-Oxoacyl Coenzyme A Synthase
   H+ + malonyl coa c24h33n7o19p3s + nonadecanoyl coenzyme a => co2 + CoA + 3-oxoheneicosanoyl coenzyme a  (cytosol)
   Genes: Elovl5 or Elovl1 or Elovl4 or Elovl3 or Elovl7 or LOC100763438 or Elovl2

545. Very-Long-Chain 3-Oxoacyl Coenzyme A Reductase
   H+ + NADPH + 3-oxoheneicosanoyl coenzyme a => NADP+ + 3-hydroxyheneicosanoyl coenzyme a  (cytosol)
   Genes: Hsd17b12

546. Very-Long-Chain (3R)-3-Hydroxyacyl Coenzyme A Dehydratase
   3-hydroxyheneicosanoyl coenzyme a => h2o + (2e)-heneicosenoyl coenzyme a  (cytosol)
   Genes: Hacd3 or Higd2a or Hacd1 or Hacd4 or Hacd2

Subsystem: FATTY ACID METABOLISM